A KEGG organism pathway
Organism: Comamonas thiooxydans (Prokaryotes > Bacteria > Betaproteobacteria > Comamonas) (part 8 of 8)
Derived from the reference map by orthology, which does not show that the pathway is active here.

Further reactions:
- Glutathione <=> 5-Oxoproline + Cys-Gly. Glutathione <=> Cys-Gly + 5-Oxoproline (R11861, EC 4.3.2.7). Catalysed by glutathione-specific gamma-glutamylcyclotransferase: CtCNB1_2293.
- Glutathione disulfide <=> Glutathione. Hydrogen peroxide + 2 Glutathione <=> Glutathione disulfide + 2 H2O (R00274, EC 1.11.1.9). Catalysed by glutathione peroxidase: CtCNB1_4681.
- Glutathione disulfide <=> Glutathione. 2 Glutathione + ROOH <=> Glutathione disulfide + H2O + ROH (R12578, EC 1.11.1.27). Catalysed by glutaredoxin/glutathione-dependent peroxiredoxin: CtCNB1_0316.
- Tetrathionate <=> Thiosulfate. Tetrathionate + 2 e- <=> 2 Thiosulfate (R10150). Catalysed by tetrathionate reductase subunit A: CtCNB1_2234; tetrathionate reductase subunit B: CtCNB1_2236; tetrathionate reductase subunit C: CtCNB1_2235.
- L-Fucose <=> L-Fucono-1,5-lactone. L-Fucose + NAD+ <=> L-Fucono-1,5-lactone + NADH + H+ (R08926, EC 1.1.1.122). Catalysed by D-threo-aldose 1-dehydrogenase: CtCNB1_3081, CtCNB1_3104.
- Nitroalkane <=> Nitrite. Ethylnitronate + Oxygen + Reduced FMN <=> Acetaldehyde + Nitrite + FMN + H2O (R00025, EC 1.13.12.16). Catalysed by nitronate monooxygenase: CtCNB1_0212, CtCNB1_3435.
- (R)-Malate <=> Pyruvate. (R)-Malate + NAD+ <=> Pyruvate + CO2 + NADH + H+ (R00215, EC 1.1.1.83). Catalysed by tartrate dehydrogenase/decarboxylase / D-malate dehydrogenase: CtCNB1_3465.
- 4-Carboxy-4-hydroxy-2-oxoadipate <=> Oxaloacetate. 4-Carboxy-4-hydroxy-2-oxoadipate <=> Oxaloacetate + Pyruvate (R00350, EC 4.1.3.17). Catalysed by 4-hydroxy-4-methyl-2-oxoglutarate aldolase: CtCNB1_2744.
- 4-Hydroxy-2-oxoglutarate <=> Glyoxylate. 4-Hydroxy-2-oxoglutarate <=> Pyruvate + Glyoxylate (R00470, EC 4.1.3.42). Catalysed by 2-dehydro-3-deoxyphosphogluconate aldolase / (4S)-4-hydroxy-2-oxoglutarate aldolase: CtCNB1_3429.
- L-Asparagine <=> L-Aspartate. L-Asparagine + H2O <=> L-Aspartate + Ammonia (R00485, EC 3.5.1.1, 3.5.1.38). Catalysed by L-asparaginase: CtCNB1_2835; glutamin-(asparagin-)ase: CtCNB1_0406.
- ITP <=> IMP. ITP + H2O <=> IMP + Diphosphate (R00720, EC 3.6.1.66). Catalysed by XTP/dITP diphosphohydrolase: CtCNB1_3786.
- ITP <=> IDP. ATP + IDP <=> ADP + ITP (R00722, EC 2.7.4.6). Catalysed by nucleoside-diphosphate kinase: CtCNB1_3292.
- Ethanol <=> Acetaldehyde. Ethanol + NAD+ <=> Acetaldehyde + NADH + H+ (R00754, EC 1.1.1.1). Catalysed by S-(hydroxymethyl)glutathione dehydrogenase / alcohol dehydrogenase: CtCNB1_3405; alcohol dehydrogenase, propanol-preferring: CtCNB1_4266.
- ADP-ribose <=> D-Ribose 5-phosphate. ADP-ribose + H2O <=> AMP + D-Ribose 5-phosphate (R01054, EC 3.6.1.13, 3.6.1.-). Catalysed by ADP-ribose diphosphatase: CtCNB1_2879.
- Butanal <=> Butanoyl-CoA. Butanal + CoA + NAD+ <=> Butanoyl-CoA + NADH + H+ (R01172, EC 1.2.1.10, 1.2.1.87). Catalysed by acetaldehyde/propanal dehydrogenase: CtCNB1_1352, CtCNB1_3148.
- O-Acetyl-L-homoserine <=> L-Homocysteine. O-Acetyl-L-homoserine + Hydrogen sulfide <=> L-Homocysteine + Acetate (R01287, EC 2.5.1.49). Catalysed by O-acetylhomoserine (thiol)-lyase: CtCNB1_1705, CtCNB1_3246.
- Acyl-[acyl-carrier protein] <=> trans-2,3-Dehydroacyl-[acyl-carrier protein]. Acyl-[acyl-carrier protein] + NADP+ <=> trans-2,3-Dehydroacyl-[acyl-carrier protein] + NADPH + H+ (R01404, EC 1.3.1.10). Catalysed by enoyl-[acyl-carrier protein] reductase I: CtCNB1_1785.
- Cob(I)alamin <=> Cobamide coenzyme. ATP + Cob(I)alamin <=> Triphosphate + Cobamide coenzyme (R01492, EC 2.5.1.17). Catalysed by cob(I)alamin adenosyltransferase: CtCNB1_0058; cob(I)alamin adenosyltransferase: CtCNB1_1848.
- Deoxycytidine <=> dCMP. dCMP + H2O <=> Deoxycytidine + Orthophosphate (R01664, EC 3.1.3.5). Catalysed by 5'-nucleotidase: CtCNB1_0615, CtCNB1_3242; 5'/3'-nucleotidase: CtCNB1_3298.
- Pyridoxal <=> Pyridoxamine. Pyridoxamine + H2O + Oxygen <=> Pyridoxal + Ammonia + Hydrogen peroxide (R01710, EC 1.4.3.5). Catalysed by pyridoxamine 5'-phosphate oxidase: CtCNB1_2290, CtCNB1_2566.
- Pyridoxal <=> Pyridoxine. Pyridoxine + Oxygen <=> Pyridoxal + Hydrogen peroxide (R01711, EC 1.4.3.5). Catalysed by pyridoxamine 5'-phosphate oxidase: CtCNB1_2290, CtCNB1_2566.
- (R)-S-Lactoylglutathione <=> (R)-Lactate. (R)-S-Lactoylglutathione + H2O <=> Glutathione + (R)-Lactate (R01736, EC 3.1.2.6). Catalysed by hydroxyacylglutathione hydrolase: CtCNB1_0256, CtCNB1_1634.
- 2-Keto-D-gluconic acid <=> D-Gluconic acid. D-Gluconic acid + NADP+ <=> 2-Keto-D-gluconic acid + NADPH + H+ (R01739, EC 1.1.1.215). Catalysed by glyoxylate/hydroxypyruvate/2-ketogluconate reductase: CtCNB1_1419.
- 2-Keto-D-gluconic acid <=> D-Gluconic acid. D-Gluconic acid + FAD <=> 2-Keto-D-gluconic acid + FADH2 (R01741, EC 1.1.99.3). Catalysed by gluconate 2-dehydrogenase alpha chain: CtCNB1_2719; gluconate 2-dehydrogenase gamma chain: CtCNB1_2720.
- O-Acetyl-L-homoserine <=> L-Homoserine. Acetyl-CoA + L-Homoserine <=> CoA + O-Acetyl-L-homoserine (R01776, EC 2.3.1.31). Catalysed by homoserine O-acetyltransferase/O-succinyltransferase: CtCNB1_4717.
- Quinate <=> 3-Dehydroquinate. Quinate + PQQ <=> PQQH2 + 3-Dehydroquinate (R01873, EC 1.1.5.8). Catalysed by quinate dehydrogenase (quinone): CtCNB1_1086, CtCNB1_2810.
- O-Acetyl-L-homoserine <=> L-Homocysteine. O-Acetyl-L-homoserine + Thiosulfate + Thioredoxin + H+ <=> L-Homocysteine + Sulfite + Thioredoxin disulfide + Acetate (R02026). Catalysed by O-acetylhomoserine (thiol)-lyase: CtCNB1_1705, CtCNB1_3246.
- Imidazole-4-acetaldehyde <=> Imidazole-4-acetate. Imidazole-4-acetaldehyde + NAD+ + H2O <=> Imidazole-4-acetate + NADH + H+ (R04065, EC 1.2.1.3). Catalysed by aldehyde dehydrogenase (NAD+): CtCNB1_0198.
- N-Methylhistamine <=> Methylimidazole acetaldehyde. N-Methylhistamine + H2O + Oxygen <=> Methylimidazole acetaldehyde + Ammonia + Hydrogen peroxide (R04674, EC 1.4.3.4). Catalysed by monoamine oxidase: CtCNB1_4355.
- Arachidonate <=> Phosphatidylcholine. Phosphatidylcholine + H2O <=> 1-Acyl-sn-glycero-3-phosphocholine + Arachidonate (R01317, EC 3.1.1.4). Catalysed by phospholipase A1/A2: CtCNB1_0398.
- Nicotinamide-beta-riboside <=> Nicotinamide D-ribonucleotide. Nicotinamide D-ribonucleotide + H2O <=> Nicotinamide-beta-riboside + Orthophosphate (R02323, EC 3.1.3.5). Catalysed by 5'-nucleotidase: CtCNB1_0615, CtCNB1_3242; 5'/3'-nucleotidase: CtCNB1_3298.
- Nicotinamide D-ribonucleotide <=> NAD+. ATP + Nicotinamide D-ribonucleotide <=> Diphosphate + NAD+ (R00137, EC 2.7.7.1). Catalysed by bifunctional NMN adenylyltransferase/nudix hydrolase: CtCNB1_0648.
- Nicotinamide D-ribonucleotide <=> Nicotinate D-ribonucleotide. Nicotinamide D-ribonucleotide + H2O <=> Nicotinate D-ribonucleotide + Ammonia (R02322, EC 3.5.1.42). Catalysed by nicotinamide-nucleotide amidase: CtCNB1_4478.
- 2,4-Diketo-3-deoxy-L-fuconate <=> (S)-Lactate. 2,4-Diketo-3-deoxy-L-fuconate + H2O <=> (S)-Lactate + Pyruvate (R10691, EC 3.7.1.26). Catalysed by 2,4-didehydro-3-deoxy-L-rhamnonate hydrolase: CtCNB1_2932.
- Deoxyuridine <=> dUMP. dUMP + H2O <=> Deoxyuridine + Orthophosphate (R02102, EC 3.1.3.5). Catalysed by 5'-nucleotidase: CtCNB1_0615, CtCNB1_3242; 5'/3'-nucleotidase: CtCNB1_3298.
- (R)-Lactaldehyde <=> Methylglyoxal. (R)-Lactaldehyde + NAD+ <=> Methylglyoxal + NADH + H+ (R02527, EC 1.1.1.79). Catalysed by glyoxylate/hydroxypyruvate reductase: CtCNB1_0508, CtCNB1_3749.
- (R)-S-Lactoylglutathione <=> Methylglyoxal. (R)-S-Lactoylglutathione <=> Glutathione + Methylglyoxal (R02530, EC 4.4.1.5). Catalysed by lactoylglutathione lyase: CtCNB1_1765, CtCNB1_2303, CtCNB1_2321.
- beta-D-Fructose 6-phosphate <=> alpha-D-Glucose 6-phosphate. alpha-D-Glucose 6-phosphate <=> beta-D-Fructose 6-phosphate (R02740, EC 5.3.1.9). Catalysed by glucose-6-phosphate isomerase: CtCNB1_0678, CtCNB1_2756.
- 3-Oxoacyl-[acyl-carrier protein] <=> (3R)-3-Hydroxyacyl-[acyl-carrier protein]. (3R)-3-Hydroxyacyl-[acyl-carrier protein] + NADP+ <=> 3-Oxoacyl-[acyl-carrier protein] + NADPH + H+ (R02767, EC 1.1.1.100). Catalysed by 3-oxoacyl-[acyl-carrier protein] reductase: CtCNB1_0006, CtCNB1_0681, CtCNB1_0855, CtCNB1_0972, CtCNB1_1289, CtCNB1_1711, CtCNB1_1825, CtCNB1_1924, CtCNB1_2068.
- (3R)-3-Hydroxyacyl-[acyl-carrier protein] <=> trans-2,3-Dehydroacyl-[acyl-carrier protein]. (3R)-3-Hydroxyacyl-[acyl-carrier protein] <=> trans-2,3-Dehydroacyl-[acyl-carrier protein] + H2O (R10208, EC 4.2.1.59). Catalysed by 3-hydroxyacyl-[acyl-carrier protein] dehydratase / trans-2-decenoyl-[acyl-carrier protein] isomerase: CtCNB1_4241; 3-hydroxyacyl-[acyl-carrier-protein] dehydratase: CtCNB1_3221.
- UDP-N-acetylmuramoyl-L-alanine <=> UDP-N-acetylmuramoyl-L-alanyl-D-glutamate. ATP + UDP-N-acetylmuramoyl-L-alanine + D-Glutamate <=> ADP + Orthophosphate + UDP-N-acetylmuramoyl-L-alanyl-D-glutamate (R02783, EC 6.3.2.9). Catalysed by UDP-N-acetylmuramoylalanine--D-glutamate ligase: CtCNB1_4116.
- UDP-N-acetylmuramoyl-L-alanyl-gamma-D-glutamyl-L-lysine <=> UDPMurNAc(oyl-L-Ala-D-gamma-Glu-L-Lys-D-Ala-D-Ala). ATP + UDP-N-acetylmuramoyl-L-alanyl-gamma-D-glutamyl-L-lysine + D-Alanyl-D-alanine <=> ADP + Orthophosphate + UDPMurNAc(oyl-L-Ala-D-gamma-Glu-L-Lys-D-Ala-D-Ala) (R04573, EC 6.3.2.10). Catalysed by UDP-N-acetylmuramoyl-tripeptide--D-alanyl-D-alanine ligase: CtCNB1_4118.
- UDPMurNAc(oyl-L-Ala-D-gamma-Glu-L-Lys-D-Ala-D-Ala) <=> MurAc(oyl-L-Ala-D-gamma-Glu-L-Lys-D-Ala-D-Ala)-diphospho-undecaprenol. UDPMurNAc(oyl-L-Ala-D-gamma-Glu-L-Lys-D-Ala-D-Ala) + di-trans,poly-cis-Undecaprenyl phosphate <=> UMP + MurAc(oyl-L-Ala-D-gamma-Glu-L-Lys-D-Ala-D-Ala)-diphospho-undecaprenol (R05629, EC 2.7.8.13). Catalysed by phospho-N-acetylmuramoyl-pentapeptide-transferase: CtCNB1_4117.
- MurAc(oyl-L-Ala-D-gamma-Glu-L-Lys-D-Ala-D-Ala)-diphospho-undecaprenol <=> Undecaprenyl-diphospho-N-acetylmuramoyl-(N-acetylglucosamine)-L-alanyl-gamma-D-glutamyl-L-lysyl-D-alanyl-D-alanine. MurAc(oyl-L-Ala-D-gamma-Glu-L-Lys-D-Ala-D-Ala)-diphospho-undecaprenol + UDP-N-acetyl-alpha-D-glucosamine <=> Undecaprenyl-diphospho-N-acetylmuramoyl-(N-acetylglucosamine)-L-alanyl-gamma-D-glutamyl-L-lysyl-D-alanyl-D-alanine + UDP (R05662, EC 2.4.1.227). Catalysed by UDP-N-acetylglucosamine--N-acetylmuramyl-(pentapeptide) pyrophosphoryl-undecaprenol N-acetylglucosamine transferase: CtCNB1_4114.
- XTP <=> Xanthosine 5'-phosphate. XTP + H2O <=> Xanthosine 5'-phosphate + Diphosphate (R02720, EC 3.6.1.66). Catalysed by XTP/dITP diphosphohydrolase: CtCNB1_3786.
- 5-Hydroxyindoleacetaldehyde <=> Serotonin. Serotonin + H2O + Oxygen <=> 5-Hydroxyindoleacetaldehyde + Ammonia + Hydrogen peroxide (R02908, EC 1.4.3.4). Catalysed by monoamine oxidase: CtCNB1_4355.
- Pantetheine <=> Pantetheine 4'-phosphate. ATP + Pantetheine <=> ADP + Pantetheine 4'-phosphate (R02971, EC 2.7.1.33). Catalysed by type III pantothenate kinase: CtCNB1_4233.
- UDP-N-acetylmuramoyl-L-alanine <=> UDP-N-acetylmuramate. ATP + UDP-N-acetylmuramate + L-Alanine <=> ADP + Orthophosphate + UDP-N-acetylmuramoyl-L-alanine (R03193, EC 6.3.2.8). Catalysed by UDP-N-acetylmuramate--alanine ligase: CtCNB1_4113.
- 4-Trimethylammoniobutanal <=> 4-Trimethylammoniobutanoate. 4-Trimethylammoniobutanal + NAD+ + H2O <=> 4-Trimethylammoniobutanoate + NADH + H+ (R03283, EC 1.2.1.3). Catalysed by aldehyde dehydrogenase (NAD+): CtCNB1_0198.
- 2',3'-Cyclic AMP <=> 3'-AMP. 2',3'-Cyclic AMP + H2O <=> 3'-AMP (R03537, EC 3.1.4.16). Catalysed by 2',3'-cyclic-nucleotide 2'-phosphodiesterase / 3'-nucleotidase: CtCNB1_3825.
- 3'-AMP <=> Adenosine. 3'-AMP + H2O <=> Adenosine + Orthophosphate (R01562, EC 3.1.3.6). Catalysed by 2',3'-cyclic-nucleotide 2'-phosphodiesterase / 3'-nucleotidase: CtCNB1_3825; 5'/3'-nucleotidase: CtCNB1_3298.
- 2',3'-Cyclic UMP <=> 3'-UMP. 2',3'-Cyclic UMP + H2O <=> 3'-UMP (R03538, EC 3.1.4.16). Catalysed by 2',3'-cyclic-nucleotide 2'-phosphodiesterase / 3'-nucleotidase: CtCNB1_3825.
- 3'-UMP <=> Uridine. 3'-UMP + H2O <=> Uridine + Orthophosphate (R01877, EC 3.1.3.6). Catalysed by 2',3'-cyclic-nucleotide 2'-phosphodiesterase / 3'-nucleotidase: CtCNB1_3825; 5'/3'-nucleotidase: CtCNB1_3298.
- Carbamate <=> Carbamoyl phosphate. ATP + Carbamate <=> ADP + Carbamoyl phosphate (R01395, EC 6.3.5.5). Catalysed by carbamoyl-phosphate synthase large subunit: CtCNB1_3215; carbamoyl-phosphate synthase small subunit: CtCNB1_3216.
- Hydrogen selenide <=> Selenophosphoric acid. ATP + Hydrogen selenide + H2O <=> AMP + Selenophosphoric acid + Orthophosphate (R03595, EC 2.7.9.3). Catalysed by selenide, water dikinase: CtCNB1_2773.
- Selenophosphoric acid <=> L-Selenocysteinyl-tRNA(Sec). L-Seryl-tRNA(Sec) + Selenophosphoric acid <=> L-Selenocysteinyl-tRNA(Sec) + Orthophosphate (R08219, EC 2.9.1.1). Catalysed by L-seryl-tRNA(Ser) seleniumtransferase: CtCNB1_2125.
- Linoleate <=> Phosphatidylcholine. Phosphatidylcholine + H2O <=> 1-Acyl-sn-glycero-3-phosphocholine + Linoleate (R07064, EC 3.1.1.4). Catalysed by phospholipase A1/A2: CtCNB1_0398.
- Glutaminyl-tRNA <=> L-Glutamine. ATP + L-Glutamine + tRNA(Gln) <=> AMP + Diphosphate + Glutaminyl-tRNA (R03652, EC 6.1.1.18). Catalysed by glutaminyl-tRNA synthetase: CtCNB1_3311.
- Aminoacetone <=> Methylglyoxal. Aminoacetone + H2O + Oxygen <=> Methylglyoxal + Ammonia + Hydrogen peroxide (R02529, EC 1.4.3.4). Catalysed by monoamine oxidase: CtCNB1_4355.
- Phylloquinone <=> Phylloquinol. Phylloquinone + NADH + H+ <=> Phylloquinol + NAD+ (R03816, EC 1.6.5.2). Catalysed by NAD(P)H dehydrogenase (quinone): CtCNB1_2393, CtCNB1_3447.
- Glutaminyl-tRNA <=> L-Glutamyl-tRNA(Gln). Glutaminyl-tRNA + L-Glutamate + Orthophosphate + ADP <=> L-Glutamyl-tRNA(Gln) + L-Glutamine + ATP + H2O (R03905, EC 6.3.5.7). Catalysed by aspartyl-tRNA(Asn)/glutamyl-tRNA(Gln) amidotransferase subunit A: CtCNB1_0277, CtCNB1_3233, CtCNB1_4151; aspartyl-tRNA(Asn)/glutamyl-tRNA(Gln) amidotransferase subunit B: CtCNB1_0276; aspartyl-tRNA(Asn)/glutamyl-tRNA(Gln) amidotransferase subunit C: CtCNB1_0278.
- 2',3'-Cyclic CMP <=> 3'-CMP. 2',3'-Cyclic CMP + H2O <=> 3'-CMP (R03929, EC 3.1.4.16). Catalysed by 2',3'-cyclic-nucleotide 2'-phosphodiesterase / 3'-nucleotidase: CtCNB1_3825.
- 3'-CMP <=> Cytidine. 3'-CMP + H2O <=> Cytidine + Orthophosphate (R02370, EC 3.1.3.6). Catalysed by 2',3'-cyclic-nucleotide 2'-phosphodiesterase / 3'-nucleotidase: CtCNB1_3825; 5'/3'-nucleotidase: CtCNB1_3298.
- Chloranil <=> Tetrachlorohydroquinone. Tetrachlorohydroquinone + NAD+ <=> Chloranil + NADH + H+ (R11585, EC 1.1.1.404). Catalysed by tetrachlorobenzoquinone reductase: CtCNB1_4601.
- 3-Hydroxyisovaleryl-CoA <=> 3-Methylcrotonyl-CoA. 3-Hydroxyisovaleryl-CoA <=> 3-Methylcrotonyl-CoA + H2O (R04137, EC 4.2.1.17). Catalysed by enoyl-CoA hydratase: CtCNB1_1329, CtCNB1_4056; 3-hydroxyacyl-CoA dehydrogenase / enoyl-CoA hydratase / 3-hydroxybutyryl-CoA epimerase: CtCNB1_1297.
- (2S,3S)-3-Hydroxy-2-methylbutanoyl-CoA <=> 2-Methylacetoacetyl-CoA. (2S,3S)-3-Hydroxy-2-methylbutanoyl-CoA + NAD+ <=> 2-Methylacetoacetyl-CoA + NADH + H+ (R04203, EC 1.1.1.35). Catalysed by 3-hydroxyacyl-CoA dehydrogenase / enoyl-CoA hydratase / 3-hydroxybutyryl-CoA epimerase: CtCNB1_1297.
- (2S,3S)-3-Hydroxy-2-methylbutanoyl-CoA <=> 2-Methylbut-2-enoyl-CoA. (2S,3S)-3-Hydroxy-2-methylbutanoyl-CoA <=> 2-Methylbut-2-enoyl-CoA + H2O (R04204, EC 4.2.1.17). Catalysed by enoyl-CoA hydratase: CtCNB1_1329, CtCNB1_4056; 3-hydroxyacyl-CoA dehydrogenase / enoyl-CoA hydratase / 3-hydroxybutyryl-CoA epimerase: CtCNB1_1297.
- 2-Methylbut-2-enoyl-CoA <=> (S)-2-Methylbutanoyl-CoA. (S)-2-Methylbutanoyl-CoA + Acceptor <=> 2-Methylbut-2-enoyl-CoA + Reduced acceptor (R03172, EC 1.3.8.1, 1.3.8.7). Catalysed by butyryl-CoA dehydrogenase: CtCNB1_0491; acyl-CoA dehydrogenase: CtCNB1_0221, CtCNB1_1710, CtCNB1_1722, CtCNB1_2199, CtCNB1_2794, CtCNB1_2982, CtCNB1_3066, CtCNB1_3067.
- 2-Hydroxy-2-hydropyrone-4,6-dicarboxylate <=> 2-Pyrone-4,6-dicarboxylate. 2-Hydroxy-2-hydropyrone-4,6-dicarboxylate + NAD+ <=> 2-Pyrone-4,6-dicarboxylate + NADH + H+ (R04278, EC 1.1.1.312). Catalysed by 2-hydroxy-4-carboxymuconate semialdehyde hemiacetal dehydrogenase: CtCNB1_2740.
- 2-Pyrone-4,6-dicarboxylate <=> (1E)-4-Oxobut-1-ene-1,2,4-tricarboxylate. 2-Pyrone-4,6-dicarboxylate + H2O <=> (1E)-4-Oxobut-1-ene-1,2,4-tricarboxylate (R04277, EC 3.1.1.57). Catalysed by 2-pyrone-4,6-dicarboxylate lactonase: CtCNB1_2743.
- 2-Hydroxy-2-hydropyrone-4,6-dicarboxylate <=> 2-Pyrone-4,6-dicarboxylate. 2-Hydroxy-2-hydropyrone-4,6-dicarboxylate + NADP+ <=> 2-Pyrone-4,6-dicarboxylate + NADPH + H+ (R04279, EC 1.1.1.312). Catalysed by 2-hydroxy-4-carboxymuconate semialdehyde hemiacetal dehydrogenase: CtCNB1_2740.
- O-1-Alk-1-enyl-2-acyl-sn-glycero-3-phosphoethanolamine <=> 1-Alkenyl-2-acylglycerol. O-1-Alk-1-enyl-2-acyl-sn-glycero-3-phosphoethanolamine + H2O <=> 1-Alkenyl-2-acylglycerol + Ethanolamine phosphate (R07381, EC 3.1.4.3). Catalysed by phospholipase C: CtCNB1_4380.
- 4-Carboxy-4-hydroxy-2-oxoadipate <=> (1E)-4-Oxobut-1-ene-1,2,4-tricarboxylate. 4-Carboxy-4-hydroxy-2-oxoadipate <=> (1E)-4-Oxobut-1-ene-1,2,4-tricarboxylate + H2O (R04478, EC 4.2.1.83). Catalysed by 4-oxalmesaconate hydratase: CtCNB1_2745.
- 3-(3-Hydroxyphenyl)propanoic acid <=> 3-(2,3-Dihydroxyphenyl)propanoate. 3-(3-Hydroxyphenyl)propanoic acid + Oxygen + NADH + H+ <=> 3-(2,3-Dihydroxyphenyl)propanoate + H2O + NAD+ (R06786, EC 1.14.13.127). Catalysed by 3-(3-hydroxy-phenyl)propionate hydroxylase: CtCNB1_2361, CtCNB1_4501.
- Phenylpropanoate <=> cis-3-(Carboxy-ethyl)-3,5-cyclo-hexadiene-1,2-diol. Phenylpropanoate + Oxygen + NADH + H+ <=> cis-3-(Carboxy-ethyl)-3,5-cyclo-hexadiene-1,2-diol + NAD+ (R06782, EC 1.14.12.19). Catalysed by 3-phenylpropionate/trans-cinnamate dioxygenase ferredoxin component: CtCNB1_2889.
- 5-Hydroxyindoleacetaldehyde <=> 5-Hydroxyindoleacetate. 5-Hydroxyindoleacetaldehyde + NAD+ + H2O <=> 5-Hydroxyindoleacetate + H+ + NADH (R04903, EC 1.2.1.3). Catalysed by aldehyde dehydrogenase (NAD+): CtCNB1_0198.
- 5-Hydroxykynurenamine <=> 4,6-Dihydroxyquinoline. 5-Hydroxykynurenamine + H2O + Oxygen <=> 4,6-Dihydroxyquinoline + Ammonia + Hydrogen peroxide + H2O (R04908, EC 1.4.3.4). Catalysed by monoamine oxidase: CtCNB1_4355.
- L-Selenocystathionine <=> Selenohomocysteine. L-Selenocystathionine + H2O <=> Selenohomocysteine + Ammonia + Pyruvate (R04941, EC 4.4.1.13). Catalysed by cysteine-S-conjugate beta-lyase: CtCNB1_2948.
- Selenohomocysteine <=> L-Selenomethionine. Selenohomocysteine + 5-Methyltetrahydropteroyltri-L-glutamate <=> L-Selenomethionine + Tetrahydropteroyltri-L-glutamate (R09365, EC 2.1.1.13, 2.1.1.14). Catalysed by 5-methyltetrahydrofolate--homocysteine methyltransferase: CtCNB1_0126, CtCNB1_0181; 5-methyltetrahydropteroyltriglutamate--homocysteine methyltransferase: CtCNB1_1254.
- L-Selenomethionine <=> Selenomethionyl-tRNA(Met). ATP + L-Selenomethionine + tRNA(Met) <=> AMP + Diphosphate + Selenomethionyl-tRNA(Met) (R04773, EC 6.1.1.10). Catalysed by methionyl-tRNA synthetase: CtCNB1_3850.
- 2',3'-Cyclic GMP <=> Guanosine 3'-phosphate. 2',3'-Cyclic GMP + H2O <=> Guanosine 3'-phosphate (R05135, EC 3.1.4.16). Catalysed by 2',3'-cyclic-nucleotide 2'-phosphodiesterase / 3'-nucleotidase: CtCNB1_3825.
- Guanosine 3'-phosphate <=> Guanosine. Guanosine 3'-phosphate + H2O <=> Guanosine + Orthophosphate (R02148, EC 3.1.3.6). Catalysed by 2',3'-cyclic-nucleotide 2'-phosphodiesterase / 3'-nucleotidase: CtCNB1_3825; 5'/3'-nucleotidase: CtCNB1_3298.
- trans-3-Chloroacrylic acid <=> trans-3-Chloroallyl aldehyde. trans-3-Chloroallyl aldehyde + H2O <=> trans-3-Chloroacrylic acid + 2 H+ (R05237, EC 1.2.1.3). Catalysed by aldehyde dehydrogenase (NAD+): CtCNB1_0198.
- trans-3-Chloroallyl aldehyde <=> trans-3-Chloro-2-propene-1-ol. trans-3-Chloro-2-propene-1-ol + NAD+ <=> trans-3-Chloroallyl aldehyde + NADH + H+ (R05233, EC 1.1.1.1). Catalysed by S-(hydroxymethyl)glutathione dehydrogenase / alcohol dehydrogenase: CtCNB1_3405; alcohol dehydrogenase, propanol-preferring: CtCNB1_4266.
- trans-3-Chloro-2-propene-1-ol <=> trans-1,3-Dichloropropene. trans-1,3-Dichloropropene + H2O <=> trans-3-Chloro-2-propene-1-ol + Hydrochloric acid (R05367, EC 3.8.1.5). Catalysed by haloalkane dehalogenase: CtCNB1_1740.
- cis-3-Chloroacrylic acid <=> cis-3-Chloroallyl aldehyde. cis-3-Chloroallyl aldehyde + H2O <=> cis-3-Chloroacrylic acid + 2 H+ (R05238, EC 1.2.1.3). Catalysed by aldehyde dehydrogenase (NAD+): CtCNB1_0198.
- cis-3-Chloroallyl aldehyde <=> cis-3-Chloro-2-propene-1-ol. cis-3-Chloro-2-propene-1-ol + NAD+ <=> cis-3-Chloroallyl aldehyde + NADH + H+ (R05234, EC 1.1.1.1). Catalysed by S-(hydroxymethyl)glutathione dehydrogenase / alcohol dehydrogenase: CtCNB1_3405; alcohol dehydrogenase, propanol-preferring: CtCNB1_4266.
- cis-3-Chloro-2-propene-1-ol <=> cis-1,3-Dichloropropene. cis-1,3-Dichloropropene + H2O <=> cis-3-Chloro-2-propene-1-ol + Hydrochloric acid (R05368, EC 3.8.1.5). Catalysed by haloalkane dehalogenase: CtCNB1_1740.
- Chloroacetic acid <=> Chloroacetaldehyde. Chloroacetaldehyde + NAD+ + H2O <=> Chloroacetic acid + NADH + H+ (R05286, EC 1.2.1.3). Catalysed by aldehyde dehydrogenase (NAD+): CtCNB1_0198.
- 2-Chloroethanol <=> 1,2-Dichloroethane. 1,2-Dichloroethane + H2O <=> 2-Chloroethanol + Hydrochloric acid (R05284, EC 3.8.1.5). Catalysed by haloalkane dehalogenase: CtCNB1_1740.
- cis-2-Chloro-4-carboxymethylenebut-2-en-1,4-olide <=> 2-Chloromaleylacetate. cis-2-Chloro-4-carboxymethylenebut-2-en-1,4-olide + H2O <=> 2-Chloromaleylacetate (R05511, EC 3.1.1.45). Catalysed by carboxymethylenebutenolidase: CtCNB1_0924.
- 4-Chlorocatechol <=> 5-Chloro-2-hydroxymuconic semialdehyde. 4-Chlorocatechol + Oxygen <=> 5-Chloro-2-hydroxymuconic semialdehyde (R05406, EC 1.13.11.2). Catalysed by catechol 2,3-dioxygenase: CtCNB1_3155.
- D-Galactarate <=> 5-Dehydro-4-deoxy-D-glucarate. D-Galactarate <=> 5-Dehydro-4-deoxy-D-glucarate + H2O (R05608, EC 4.2.1.42). Catalysed by galactarate dehydratase: CtCNB1_0237.
- Cobalt-precorrin 3 <=> Cobalt-precorrin 4. Cobalt-precorrin 3 + S-Adenosyl-L-methionine <=> Cobalt-precorrin 4 + S-Adenosyl-L-homocysteine (R05809, EC 2.1.1.131). Catalysed by precorrin-3B C17-methyltransferase / cobalt-factor III methyltransferase: CtCNB1_1875.
- (R,R)-Tartaric acid <=> 2-Hydroxy-3-oxosuccinate. (R,R)-Tartaric acid + NAD+ <=> 2-Hydroxy-3-oxosuccinate + NADH + H+ (R06180, EC 1.1.1.93). Catalysed by tartrate dehydrogenase/decarboxylase / D-malate dehydrogenase: CtCNB1_3465.
- 1-(1-Alkenyl)-sn-glycero-3-phosphoethanolamine <=> O-1-Alk-1-enyl-2-acyl-sn-glycero-3-phosphoethanolamine. O-1-Alk-1-enyl-2-acyl-sn-glycero-3-phosphoethanolamine + H2O <=> 1-(1-Alkenyl)-sn-glycero-3-phosphoethanolamine + Carboxylate (R07379, EC 3.1.1.4). Catalysed by phospholipase A1/A2: CtCNB1_0398.
- 4-Fluoromuconolactone <=> 2-Maleylacetate. 4-Fluoromuconolactone + H2O <=> 2-Maleylacetate + Hydrofluoric acid (R08121, EC 3.1.1.45). Catalysed by carboxymethylenebutenolidase: CtCNB1_0924.
- (S)-2-Aminobutanoate <=> 2-Oxobutanoate. (S)-2-Aminobutanoate + 2-Oxoglutarate <=> 2-Oxobutanoate + L-Glutamate (R10991, EC 2.6.1.42). Catalysed by branched-chain amino acid aminotransferase: CtCNB1_0117.
- (S)-2-Aminobutanoate <=> gamma-L-Glutamyl-L-2-aminobutyrate. ATP + L-Glutamate + (S)-2-Aminobutanoate <=> ADP + Orthophosphate + gamma-L-Glutamyl-L-2-aminobutyrate (R10993, EC 6.3.2.2). Catalysed by glutamate---cysteine ligase: CtCNB1_3330, CtCNB1_4559.
- gamma-L-Glutamyl-L-2-aminobutyrate <=> Ophthalmate. ATP + gamma-L-Glutamyl-L-2-aminobutyrate + Glycine <=> ADP + Orthophosphate + Ophthalmate (R10994, EC 6.3.2.3). Catalysed by glutathione synthase: CtCNB1_4556.
- Acyl-[acyl-carrier protein] <=> Acyl phosphate. Acyl-[acyl-carrier protein] + Orthophosphate <=> Acyl phosphate + Acyl-carrier protein (R12240, EC 2.3.1.274). Catalysed by phosphate acyltransferase: CtCNB1_0969.
- 2-Aminoethylphosphonate <=> Phosphonoacetaldehyde. 2-Aminoethylphosphonate + Oxygen + H2O <=> Phosphonoacetaldehyde + Ammonia + Hydrogen peroxide (R13389, EC 1.5.3.27). Catalysed by 2-(methylaminoethyl)phosphonate oxidase: CtCNB1_4223.
- Acyl-[acyl-carrier protein] + Malonyl-[acyl-carrier protein] <=> 3-Oxoacyl-[acyl-carrier protein] + CO2 + Acyl-carrier protein (R02768, EC 2.3.1.179, 2.3.1.41). Catalysed by 3-oxoacyl-[acyl-carrier-protein] synthase I: CtCNB1_4240; 3-oxoacyl-[acyl-carrier-protein] synthase II: CtCNB1_0974, CtCNB1_3129.
- 1,3,4,6-Tetrachloro-1,4-cyclohexadiene + H2O <=> 2,4,5-Trichloro-2,5-cyclohexadiene-1-ol + Hydrochloric acid (R05369, EC 3.8.1.5). Catalysed by haloalkane dehalogenase: CtCNB1_1740.
- 2,4,5-Trichloro-2,5-cyclohexadiene-1-ol + H2O <=> 2,5-Dichloro-2,5-cyclohexadiene-1,4-diol + Hydrochloric acid (R05370, EC 3.8.1.5). Catalysed by haloalkane dehalogenase: CtCNB1_1740.

Other genes on the map:
- CtCNB1_1811: cytochrome c oxidase, cbb3-type, subunit I [K00404; EC 7.1.1.9]
- CtCNB1_1812: cytochrome c oxidase, cbb3-type, subunit II [K00405]
- CtCNB1_1814: cytochrome c oxidase, cbb3-type, subunit III [K00406]
- CtCNB1_1813: Cbb3-type cytochrome oxidase component [K00407]
- CtCNB1_0747: ubiquinol-cytochrome c reductase, iron-sulfur [K00411; EC 7.1.1.8]
- CtCNB1_0748: cytochrome b [K00412]
- CtCNB1_0749: cytochrome c1 [K00413]
- CtCNB1_3430: cyd operon protein YbgT [K00424; EC 7.1.1.7]
- CtCNB1_0878: fatty acid desaturase [K00507; EC 1.14.19.1]
- CtCNB1_1323: conserved hypothetical protein [K01822; EC 5.3.3.1]
- CtCNB1_0334: ATP synthase F1, alpha subunit [K02111; EC 7.1.2.2, 7.2.2.1]
- CtCNB1_0336: ATP synthase F1, beta subunit [K02112; EC 7.1.2.2, 7.2.2.1]
- CtCNB1_0333: ATP synthase F1, delta subunit [K02113]
- CtCNB1_0337: ATP synthase F1, epsilon subunit [K02114]
- CtCNB1_0335: ATP synthase F1, gamma subunit [K02115]
- CtCNB1_3939: cytochrome c oxidase assembly protein [K02258]
- CtCNB1_3940: cytochrome c oxidase, subunit I [K02274; EC 7.1.1.9]
- CtCNB1_3941: cytochrome c oxidase, subunit II [K02275; EC 7.1.1.9]
- CtCNB1_3937: cytochrome c oxidase, subunit III [K02276; EC 7.1.1.9]
- CtCNB1_2149: cytochrome c oxidase, subunit III [K02299]
- CtCNB1_3333: ferredoxin [K02639]
- CtCNB1_4120: penicillin-binding protein, transpeptidase [K03587; EC 3.4.16.4]
- CtCNB1_4103: monofunctional biosynthetic peptidoglycan [K03814; EC 2.4.99.28]
- CtCNB1_4192: vanillate monoxygenase [K03862; EC 1.14.13.82]
- CtCNB1_1836: ferredoxin [K03863]
- CtCNB1_4188: ferredoxin [K03863]
- CtCNB1_3302: FAD-dependent pyridine nucleotide-disulphide [K03885; EC 1.6.5.9]
- CtCNB1_0667: penicillin-binding protein, 1A family [K05366; EC 2.4.99.28, 3.4.16.4]
- CtCNB1_4682: glycosyl transferase, family 51 [K05366; EC 2.4.99.28, 3.4.16.4]
- CtCNB1_0939: penicillin-binding protein 1C [K05367; EC 2.4.99.28]
- CtCNB1_0282: penicillin-binding protein, transpeptidase [K05515; EC 3.4.16.4]
- CtCNB1_0299: peptidase S11, D-alanyl-D-alanine [K07258; EC 3.4.16.4]
- CtCNB1_0300: peptidase S11, D-alanyl-D-alanine [K07258; EC 3.4.16.4]
- CtCNB1_4586: D-alanyl-D-alanine [K07259; EC 3.4.16.4, 3.4.21.-]
- CtCNB1_1622: putative Cytochrome c [K08738]
- CtCNB1_1800: cytochrome c, class I [K08738]
- CtCNB1_2874: cytochrome c, class I [K08738]
- CtCNB1_3997: cytochrome c, class I [K08738]
- CtCNB1_0514: secreted acid phosphatase [K21302; EC 3.1.3.64]

Name of this pathway: Metabolic pathways - Comamonas thiooxydans
KEGG pathway ctt01100

Modules complete in this genome:
- Lysine biosynthesis, DAP dehydrogenase pathway, aspartate => lysine (M00526)
- Valine/isoleucine biosynthesis, pyruvate => valine / 2-oxobutanoate => isoleucine (M00019)
- Serine biosynthesis, glycerate-3P => serine (M00020)
- Cysteine biosynthesis, serine => cysteine (M00021)
- Shikimate pathway, phosphoenolpyruvate + erythrose-4P => chorismate (M00022)
- Tryptophan biosynthesis, chorismate => tryptophan (M00023)
- Phenylalanine biosynthesis, chorismate => phenylpyruvate => phenylalanine (M00024)
- Tyrosine biosynthesis, chorismate => HPP => tyrosine (M00025)
- Riboflavin biosynthesis, plants and bacteria, GTP => riboflavin/FMN/FAD (M00125)
- Tetrahydrofolate biosynthesis, GTP => THF (M00126)
- Histidine biosynthesis, PRPP => histidine (M00026)
- Ornithine biosynthesis, glutamate => ornithine (M00028)
- De novo purine biosynthesis, PRPP + glutamine => IMP (M00048)
- Adenine ribonucleotide biosynthesis, IMP => ADP,ATP (M00049)
- Guanine ribonucleotide biosynthesis, IMP => GDP,GTP (M00050)
- Pyrimidine ribonucleotide biosynthesis, UMP => UDP/UTP,CDP/CTP (M00052)
- Cytochrome c oxidase, cbb3-type (M00156)
- Deoxyribonucleotide biosynthesis, ADP/GDP/CDP/UDP => dATP/dGTP/dCTP/dUTP (M00053)
- beta-Oxidation, acyl-CoA synthesis (M00086)
- GABA biosynthesis, eukaryotes, putrescine => GABA (M00135)
- CMP-KDO biosynthesis, ribulose-5P => CMP-KDO (M00063)
- Cytochrome bd ubiquinol oxidase (M00153)
- Histidine degradation, histidine => N-formiminoglutamate => glutamate (M00045)
- NADH:quinone oxidoreductase, prokaryotes (M00144)
- Succinate dehydrogenase, prokaryotes (M00149)
- Citrate cycle, first carbon oxidation, oxaloacetate => 2-oxoglutarate (M00010)
- Citrate cycle, second carbon oxidation, 2-oxoglutarate => oxaloacetate (M00011)
- Glyoxylate cycle (M00012)
- Glycolysis, core module involving three-carbon compounds (M00002)
- Gluconeogenesis, oxaloacetate => fructose-6P (M00003)
- PRPP biosynthesis, ribose-5P => PRPP (M00005)
- Glutathione biosynthesis, glutamate => glutathione (M00118)
- Pantothenate biosynthesis, valine/L-aspartate => pantothenate (M00119)
- Pentose phosphate pathway, non-oxidative phase, fructose-6P => ribose-5P (M00007)
- Citrate cycle (TCA cycle, Krebs cycle) (M00009)
- Proline biosynthesis, glutamate => proline (M00015)
- Lysine biosynthesis, succinyl-DAP pathway, aspartate => lysine (M00016)
- Threonine biosynthesis, aspartate => homoserine => threonine (M00018)
- Coenzyme A biosynthesis, pantothenate => CoA (M00120)
- Heme biosynthesis, plants and bacteria, glutamate => heme (M00121)
- Cobalamin biosynthesis, cobyrinate a,c-diamide => cobalamin (M00122)
- Biotin biosynthesis, pimeloyl-ACP/CoA => biotin (M00123)
- Assimilatory sulfate reduction, sulfate => H2S (M00176)
- Cytochrome bc1 complex respiratory unit (M00151)
- Cytochrome c oxidase, prokaryotes (M00155)
- Benzene degradation, benzene => catechol (M00548)
- Glycine cleavage system (M00621)
- Assimilatory nitrate reduction, nitrate => ammonia (M00531)
- Sulfur oxidation, SOX system, thiosulfate => sulfate (M00595)
- Terephthalate degradation, terephthalate => 3,4-dihydroxybenzoate (M00624)
- Isoleucine biosynthesis, threonine => 2-oxobutanoate => isoleucine (M00570)
- Catechol meta-cleavage, catechol => acetyl-CoA / 4-methylcatechol => propanoyl-CoA (M00569)
- F-type ATPase, prokaryotes and chloroplasts (M00157)
- Phosphate acetyltransferase-acetate kinase pathway, acetyl-CoA => acetate (M00579)
- Leucine biosynthesis, 2-oxoisovalerate => 2-oxoisocaproate (M00432)
- Fatty acid biosynthesis, initiation (M00082)
- Fatty acid biosynthesis, elongation (M00083)
- CAM (Crassulacean acid metabolism), dark (M00168)
- Pyruvate oxidation, pyruvate => acetyl-CoA (M00307)
- Phthalate degradation, phthalate => protocatechuate (M00623)
- beta-Oxidation (M00087)
- Phosphatidylethanolamine (PE) biosynthesis, PA => PS => PE (M00093)
- Arginine biosynthesis, ornithine => arginine (M00844)
- dTDP-L-Rha biosynthesis, Glc-1P => dTDP-L-Rha (M00793)
- Lipoic acid biosynthesis, plants and bacteria, octanoyl-ACP => dihydrolipoyl-E2/H (M00881)
- Pyrimidine deoxyribonucleotide biosynthesis, UDP => dTTP (M00938)
- Guanine ribonucleotide degradation, GMP => Urate (M00959)
- Cobalamin biosynthesis, aerobic, uroporphyrinogen III => precorrin 2 => cobyrinate a,c-diamide (M00925)
- UDP-GlcNAc biosynthesis, prokaryotes, Fru-6P => UDP-GlcNAc (M00909)
- Adenine ribonucleotide degradation, AMP => Urate (M00958)
- UDP-MurNAc biosynthesis, Fru-6P => UDP-MurNAc (M00995)
- PreQ1 biosynthesis, GTP => 7-Aminomethyl-7-deazaguanine (M00988)
- UDP-GlcA/GalA biosynthesis, UDP-Glc => UDP-GlcA => UDP-GalA (M00999)
- UDP-MurNAc biosynthesis, anhMurNAc => UDP-MurNAc (M00996)
- Sulfide oxidation, sulfide => sulfur (M00985)
- Methylcitrate cycle (M00982)
